Path2Models BMID000000142188: Folate biosynthesis
Organism: Calothrix sp. PCC 7507
18 reactions and 15 genes.
The model assigns no subsystems; reactions are grouped by the KEGG pathway of their KEGG reaction, so a group may be only a fragment of its pathway. Arrows are two-way because the pipeline did not curate directions.

1. 7,8-dihydropteroate:L-glutamate ligase (ADP-forming) (MNXR32670_i), EC 6.3.2.12, 6.3.2.17
   H(+) + dihydrofolate(2-) + ADP + phosphate <-> ATP + L-glutamate + 7,8-dihydropteroate  (intracellular)
   Genes: Cal7507_1730

2. 2-amino-4-hydroxy-6-hydroxymethyl-7,8-dihydropteridine-diphosphate:4-aminobenzoate 2-amino-4-hydroxydihydropteridine-6-methenyltransferase (MNXR55231_i), EC 2.5.1.15
   2-Amino-4-hydroxy-6-hydroxymethyl-7,8-dihydropteridine diphosphate + 4-aminobenzoate <-> diphosphate(3-) + 7,8-dihydropteroate  (intracellular)
   Genes: Cal7507_2636

3. 2-amino-4-hydroxy-6-hydroxymethyl-7,8-dihydropteridine:4-aminobenzoate 2-amino-4-hydroxydihydropteridine-6-methenyltransferase (MNXR1587_i), EC 2.5.1.15
   H2O + 7,8-dihydropteroate <-> 4-aminobenzoate + 2-amino-6-(hydroxymethyl)-7,8-dihydropteridin-4-ol  (intracellular)
   Genes: Cal7507_2636

4. ATP:2-amino-4-hydroxy-6-hydroxymethyl-7,8-dihydropteridine 6'-pyrophosphotransferase (MNXR55638_i), EC 2.7.6.3
   H(+) + 2-Amino-4-hydroxy-6-hydroxymethyl-7,8-dihydropteridine diphosphate + AMP <-> ATP + 2-amino-6-(hydroxymethyl)-7,8-dihydropteridin-4-ol  (intracellular)
   Genes: Cal7507_4612

5. 2-amino-4-hydroxy-6-(D-erythro-1,2,3-trihydroxypropyl)-7,8-dihydropteridine glycolaldehyde-lyase (MNXR1567_i), EC 4.1.2.25
   7,8-dihydroneopterin <-> glycolaldehyde + 2-amino-6-(hydroxymethyl)-7,8-dihydropteridin-4-ol  (intracellular)
   Genes: Cal7507_2239

6. 4-amino-4-deoxychorismate pyruvate-lyase (MNXR467_i), EC 4.1.3.38
   H(+) + pyruvate + 4-aminobenzoate <-> 4-amino-4-deoxychorismate(1-)  (intracellular)
   Genes: Cal7507_3127

7. GTP 8,9-lyase (cyclic pyranopterin monophosphate-forming) (MNXR61132_i), EC 4.1.99.18
   H2O + GTP <-> diphosphate(3-) + cyclic pyranopterin monophosphate hydrate  (intracellular)
   Genes: Cal7507_3641 or Cal7507_5594

8. R09395 (MNXR61133_i)
   cyclic pyranopterin monophosphate hydrate + 2 a sulfur acceptor <-> Molybdopterin  (intracellular)
   Genes: Cal7507_3899 or Cal7507_5624

9. Tetrahydrofolyl-[Glu](n):L-glutamate gamma-ligase (ADP-forming) (MNXR36005_i), EC 6.3.2.17
   Tetrahydrofolyl-[Glu](n) + ATP + L-glutamate <-> Tetrahydrofolyl-[Glu](n) + ADP + phosphate  (intracellular)
   Genes: Cal7507_1730

10. Tetrahydrofolate:L-glutamate gamma-ligase (ADP-forming) (MNXR55940_i), EC 6.3.2.17
   ATP + (6S)-5,6,7,8-tetrahydrofolate + L-glutamate <-> a tetrahydrofolate-glutamate + ADP + phosphate  (intracellular)
   Genes: Cal7507_1730

11. GTP 8,9-hydrolase (MNXR59148_i), EC 3.5.4.16
   H(+) + H2O + GTP <-> Formamidopyrimidine nucleoside triphosphate  (intracellular)
   Genes: Cal7507_0706 or Cal7507_5582

12. formamidopyrimidine nucleoside triphosphate amidohydrolase (MNXR59764_i), EC 3.5.4.16
   H2O + Formamidopyrimidine nucleoside triphosphate <-> 2 H(+) + formate + triaminopyrimidine triphosphate  (intracellular)
   Genes: Cal7507_0706 or Cal7507_5582

13. 2,5-Diaminopyrimidine nucleoside triphosphate mutase (MNXR59765_i), EC 3.5.4.16
   H(+) + triaminopyrimidine triphosphate <-> 2,5-Diamino-6-(5'-triphosphoryl-3',4'-trihydroxy-2'-oxopentyl)- amino-4-oxopyrimidine  (intracellular)
   Genes: Cal7507_0706 or Cal7507_5582

14. 2-Amino-4-hydroxy-6-(erythro-1,2,3-trihydroxypropyl) dihydropteridine triphosphate hydrolase (MNXR59688_i), EC 3.5.4.16
   H(+) + H2O + 7,8-dihydroneopterin 3'-triphosphate(4-) <-> 2,5-Diamino-6-(5'-triphosphoryl-3',4'-trihydroxy-2'-oxopentyl)- amino-4-oxopyrimidine  (intracellular)
   Genes: Cal7507_0706 or Cal7507_5582

15. 7-carboxy-7-carbaguanine:ammonia ligase (ADP-forming) (MNXR19155_i), EC 6.3.4.20
   H(+) + H2O + 7-cyano-7-deazaguanine + ADP + phosphate <-> NH4(+) + ATP + 7-carboxy-7-deazaguanine  (intracellular)
   Genes: Cal7507_5369

16. 7-aminomethyl-7-carbaguanine:NADP+ oxidoreductase (MNXR8748_i), EC 1.7.1.13
   3 H(+) + 7-cyano-7-deazaguanine + 2 NADPH <-> 7-ammoniomethyl-7-deazaguanine + 2 NADP(+)  (intracellular)
   Genes: Cal7507_5427

17. 2-amino-4-hydroxy-6-(erythro-1,2,3-trihydroxypropyl) dihydropteridine triphosphate lyase (MNXR4511_i), EC 4.2.3.12
   H(+) + triphosphate(4-) + 6-pyruvoyl-5,6,7,8-tetrahydropterin <-> H(+) + 7,8-dihydroneopterin 3'-triphosphate(4-)  (intracellular)
   Genes: Cal7507_0872 or Cal7507_3749

18. 7,8-dihydroneopterin 3'-triphosphate acetaldehyde-lyase (6-carboxy-5,6,7,8-tetrahydropterin and triphosphate-forming) (MNXR19140_i), EC 4.1.2.50
   H(+) + H2O + 7,8-dihydroneopterin 3'-triphosphate(4-) <-> 2 H(+) + 6-carboxy-5,6,7,8-tetrahydropterin + triphosphate(4-) + acetaldehyde  (intracellular)
   Genes: Cal7507_0872 or Cal7507_3749